One subsystem of SRR9206441.asm1 (Gibbons-Lab/2021_microbiome_course_data), a genome-scale metabolic model of an organism or community that the file does not name: 37 reactions and 12 genes.
The model file names no subsystems; reactions are grouped by the subsystem or pathway that their identifiers have in BiGG, VMH, KEGG or MetaCyc, so a group may be only a fragment of its pathway.

- Acetyl-CoA + Hexanoyl-CoA (n-C6:0CoA) ⇌ 3-Oxooctanoyl-CoA + Coenzyme A in the cytosol. Acetyl-CoA C-acyltransferase (hexanoyl-CoA) (r) (EC 2.3.1.9), no gene assigned.
- Acetyl-CoA + ATP + Bicarbonate → ADP + H+ + Malonyl CoA + Phosphate in the cytosol. Acetyl-CoA carboxylase (EC 6.4.1.2), encoded by k141_1140_1 or k141_2012_4 or k141_2056_9 or k141_2427_1 or (k141_1140_1 and k141_2012_4) or (k141_2012_4 and k141_2296_1) or (k141_1140_1 and k141_2012_4 and k141_2296_1).
- Acyl carrier protein + Malonyl CoA ⇌ Coenzyme A + Malonyl-[acyl-carrier protein] in the cytosol. Malonyl-CoA-ACP transacylase (EC 2.3.1.-, 2.3.1.0, 2.3.1.39, 2.3.1.85, 2.3.1.86), encoded by k141_1612_2 or k141_640_2 or (k141_1612_2 and k141_640_2).
- Flavin adenine dinucleotide oxidized + Hexanoyl-CoA (n-C6:0CoA) ⇌ Flavin adenine dinucleotide reduced + Trans-Hex-2-enoyl-CoA in the cytosol. Acyl-CoA dehydrogenase (hexanoyl-CoA) (EC 1.3.99.3), encoded by k141_1878_4.
- (S)-3-Hydroxyhexanoyl-CoA ⇌ H2O + Trans-Hex-2-enoyl-CoA in the cytosol. 3-hydroxyacyl-CoA dehydratase (3-hydroxyhexanoyl-CoA) (EC 4.2.1.17, 4.2.1.74), encoded by k141_290_2.
- Flavin adenine dinucleotide oxidized + Octanoyl-CoA (n-C8:0CoA) ⇌ Flavin adenine dinucleotide reduced + Trans-Oct-2-enoyl-CoA in the cytosol. Acyl-CoA dehydrogenase (octanoyl-CoA) (EC 1.3.3.6, 1.3.8.7, 1.3.8.8, 1.3.99.-, 1.3.99.3), encoded by k141_1878_4.
- (S)-3-Hydroxyoctanoyl-CoA ⇌ H2O + Trans-Oct-2-enoyl-CoA in the cytosol. 3-hydroxyacyl-CoA dehydratase (3-hydroxyoctanoyl-CoA) (EC 4.2.1.17, 4.2.1.74), encoded by k141_290_2.
- Decanoyl-CoA (n-C10:0CoA) + Flavin adenine dinucleotide oxidized ⇌ Trans-Dec-2-enoyl-CoA + Flavin adenine dinucleotide reduced in the cytosol. Acyl-CoA dehydrogenase (decanoyl-CoA) (EC 1.3.99.3), encoded by k141_1878_4.
- (S)-3-Hydroxydecanoyl-CoA ⇌ Trans-Dec-2-enoyl-CoA + H2O in the cytosol. 3-hydroxyacyl-CoA dehydratase (3-hydroxydecanoyl-CoA) (EC 4.2.1.17, 4.2.1.74), encoded by k141_290_2.
- Dodecanoyl-CoA (n-C12:0CoA) + Flavin adenine dinucleotide oxidized ⇌ Trans-Dodec-2-enoyl-CoA + Flavin adenine dinucleotide reduced in the cytosol. Acyl-CoA dehydrogenase (dodecanoyl-CoA) (EC 1.3.3.6, 1.3.8.7, 1.3.8.8, 1.3.99.-, 1.3.99.3), encoded by k141_1878_4.
- (S)-3-Hydroxydodecanoyl-CoA ⇌ Trans-Dodec-2-enoyl-CoA + H2O in the cytosol. 3-hydroxyacyl-CoA dehydratase (3-hydroxydodecanoyl-CoA) (EC 4.2.1.17, 4.2.1.74), encoded by k141_290_2.
- Flavin adenine dinucleotide oxidized + Tetradecanoyl-CoA (n-C14:0CoA) ⇌ Flavin adenine dinucleotide reduced + Trans-Tetradec-2-enoyl-CoA in the cytosol. Acyl-CoA dehydrogenase (tetradecanoyl-CoA) (EC 1.3.3.6, 1.3.8.7, 1.3.8.8, 1.3.8.9, 1.3.99.-, 1.3.99.3), encoded by k141_1878_4.
- Tetradecenoyl-CoA (n-C14:1CoA) ⇌ Trans-Tetradec-2-enoyl-CoA in the cytosol. 3-cis-2-trans-enoyl-CoA isomerase (EC 5.3.3.8), encoded by k141_290_2.
- (S)-3-Hydroxytetradecanoyl-CoA ⇌ H2O + Trans-Tetradec-2-enoyl-CoA in the cytosol. 3-hydroxyacyl-CoA dehydratase (3-hydroxytetradecanoyl-CoA) (EC 4.2.1.17, 4.2.1.74), encoded by k141_290_2.
- Flavin adenine dinucleotide oxidized + Palmitoyl-CoA (n-C16:0CoA) ⇌ Flavin adenine dinucleotide reduced + Trans-Hexadec-2-enoyl-CoA in the cytosol. Acyl-CoA dehydrogenase (hexadecanoyl-CoA) (EC 1.3.3.6, 1.3.8.7, 1.3.8.8, 1.3.8.9, 1.3.99.-, 1.3.99.3), encoded by k141_1878_4.
- Hexadecenoyl-CoA (n-C16:1CoA) ⇌ Trans-Hexadec-2-enoyl-CoA in the cytosol. 3-cis-2-trans-enoyl-CoA isomerase (EC 5.3.3.8), encoded by k141_290_2.
- (S)-3-Hydroxyhexadecanoyl-CoA ⇌ H2O + Trans-Hexadec-2-enoyl-CoA in the cytosol. 3-hydroxyacyl-CoA dehydratase (3-hydroxyhexadecanoyl-CoA) (EC 4.2.1.17, 4.2.1.74), encoded by k141_290_2.
- Flavin adenine dinucleotide oxidized + Stearoyl-CoA (n-C18:0CoA) ⇌ Flavin adenine dinucleotide reduced + Trans-Octadec-2-enoyl-CoA in the cytosol. Acyl-CoA dehydrogenase (octadecanoyl-CoA), encoded by k141_1878_4.
- Octadecenoyl-CoA (n-C18:1CoA) ⇌ Trans-Octadec-2-enoyl-CoA in the cytosol. 3-cis-2-trans-enoyl-CoA isomerase (EC 5.3.3.8), encoded by k141_290_2.
- (S)-3-Hydroxyoctadecanoyl-CoA ⇌ H2O + Trans-Octadec-2-enoyl-CoA in the cytosol. 3-hydroxyacyl-CoA dehydratase (3-hydroxyoctadecanoyl-CoA) (EC 4.2.1.134, 4.2.1.17), encoded by k141_290_2.
- (S)-3-Hydroxybutanoyl-CoA ⇌ Crotonoyl-CoA + H2O in the cytosol. 3-hydroxyacyl-CoA dehydratase (3-hydroxybutanoyl-CoA) (EC 4.2.1.150, 4.2.1.17, 4.2.1.55), encoded by k141_290_2.
- Crotonoyl-CoA + Flavin adenine dinucleotide reduced → Butanoyl-CoA + Flavin adenine dinucleotide oxidized in the cytosol. Acyl-CoA dehydrogenase (butanoyl-CoA), encoded by k141_1878_4 or k141_1878_5 or k141_1878_6.
- Acetyl-CoA + Butanoyl-CoA ⇌ 3-Oxohexanoyl-CoA + Coenzyme A in the cytosol. Acetyl-CoA C-acyltransferase (butanoyl-CoA) (r) (EC 2.3.1.16, 2.3.1.9), no gene assigned.
- Butanoyl-CoA + Flavin adenine dinucleotide oxidized → Crotonoyl-CoA + Flavin adenine dinucleotide reduced in the cytosol. Acyl-CoA dehydrogenase (butanoyl-CoA) (EC 1.3.3.6, 1.3.8.1, 1.3.8.7, 1.3.99.-, 1.3.99.3), encoded by k141_1878_4.
- (S)-3-Hydroxybutanoyl-CoA + Nicotinamide adenine dinucleotide → Acetoacetyl-CoA + H+ + Nicotinamide adenine dinucleotide - reduced in the cytosol. 3-hydroxyacyl-CoA dehydrogenase (acetoacetyl-CoA) (EC 1.1.1.35), encoded by k141_2348_2.
- (S)-3-Hydroxyhexanoyl-CoA + Nicotinamide adenine dinucleotide → 3-Oxohexanoyl-CoA + H+ + Nicotinamide adenine dinucleotide - reduced in the cytosol. 3-hydroxyacyl-CoA dehydrogenase (3-oxohexanoyl-CoA) (EC 1.1.1.211, 1.1.1.35), encoded by k141_2348_2.
- (S)-3-Hydroxyoctanoyl-CoA + Nicotinamide adenine dinucleotide → 3-Oxooctanoyl-CoA + H+ + Nicotinamide adenine dinucleotide - reduced in the cytosol. 3-hydroxyacyl-CoA dehydrogenase (3-oxooctanoyl-CoA) (EC 1.1.1.211, 1.1.1.35), encoded by k141_2348_2.
- (S)-3-Hydroxydecanoyl-CoA + Nicotinamide adenine dinucleotide → 3-Oxodecanoyl-CoA + H+ + Nicotinamide adenine dinucleotide - reduced in the cytosol. 3-hydroxyacyl-CoA dehydrogenase (3-oxodecanoyl-CoA) (EC 1.1.1.211, 1.1.1.35), encoded by k141_2348_2.
- (S)-3-Hydroxydodecanoyl-CoA + Nicotinamide adenine dinucleotide → 3-Oxododecanoyl-CoA + H+ + Nicotinamide adenine dinucleotide - reduced in the cytosol. 3-hydroxyacyl-CoA dehydrogenase (3-oxododecanoyl-CoA) (EC 1.1.1.211, 1.1.1.35), encoded by k141_2348_2.
- (S)-3-Hydroxytetradecanoyl-CoA + Nicotinamide adenine dinucleotide → 3-Oxotetradecanoyl-CoA + H+ + Nicotinamide adenine dinucleotide - reduced in the cytosol. 3-hydroxyacyl-CoA dehydrogenase (3-oxotetradecanoyl-CoA) (EC 1.1.1.211, 1.1.1.35), encoded by k141_2348_2.
- Acetyl-CoA + Propanoyl-CoA ⇌ 3-Ocopentanoyl-CoA + Coenzyme A in the cytosol. Acetyl-CoA C-acyltransferase (3-oxovaleryl-CoA), no gene assigned.
- 3-Ocopentanoyl-CoA + H+ + Nicotinamide adenine dinucleotide - reduced ⇌ 3-Hydroxypentoyl-CoA + Nicotinamide adenine dinucleotide in the cytosol. 3-hydroxyacyl-CoA dehydrogenase (3-hydroxyacyl-CoA dehydrogenase (3-oxovaleryl-CoA)), encoded by k141_2348_2.
- 3-Hydroxypentoyl-CoA ⇌ H2O + Pent-2-enoyl-CoA in the cytosol. 3-hydroxyacyl-CoA dehydratase (3-hydroxypentanoyl-CoA), encoded by k141_290_2.
- 3-Oxohexadecanoyl-CoA + H+ + Nicotinamide adenine dinucleotide - reduced ⇌ (S)-3-Hydroxyhexadecanoyl-CoA + Nicotinamide adenine dinucleotide in the cytosol. 3-hydroxyacyl-CoA dehydrogenase (3-oxohexadecanoyl-CoA) (EC 1.1.1.211, 1.1.1.35), no gene assigned.
- (S)-3-Hydroxyhexadecanoyl-CoA + Nicotinamide adenine dinucleotide → 3-Oxohexadecanoyl-CoA + H+ + Nicotinamide adenine dinucleotide - reduced in the cytosol. 3-hydroxyacyl-CoA dehydrogenase (3-oxohexadecanoyl-CoA) (EC 1.1.1.211, 1.1.1.35), encoded by k141_2348_2.
- 3-Oxooctadecanoyl-CoA + H+ + Nicotinamide adenine dinucleotide - reduced ⇌ (S)-3-Hydroxyoctadecanoyl-CoA + Nicotinamide adenine dinucleotide in the cytosol. 3-hydroxyacyl-CoA dehydrogenase (3-oxooctadecanoyl-CoA), peroxisomal (EC 1.1.1.35), no gene assigned.
- (S)-3-Hydroxyoctadecanoyl-CoA + Nicotinamide adenine dinucleotide → 3-Oxooctadecanoyl-CoA + H+ + Nicotinamide adenine dinucleotide - reduced in the cytosol. 3-hydroxyacyl-CoA dehydrogenase (3-oxooctadecanoyl-CoA) (EC 1.1.1.35), encoded by k141_290_2.

Genes: k141_1140_1, k141_2012_4, k141_2056_9, k141_2427_1, k141_2296_1, k141_1878_4, k141_1878_5, k141_1878_6, k141_290_2, k141_2348_2, k141_1612_2, k141_640_2

Subsystem: Membrane Lipid Metabolism